One subsystem of Allomuricauda_algicola (AuReMe/HoloInteract), a genome-scale metabolic model of Flagellimonas algicola: 5 reactions and 4 genes.

1. bifunctional adenosylcobinamide kinase/adenosylcobinamide-phosphate guanylyltransferase
   adenosylcobinamide + ATP -> H+ + adenosyl-cobinamide phosphate + ADP  (cytosol)
   Genes: FGG15_RS04920

2. bifunctional adenosylcobinamide kinase/adenosylcobinamide-phosphate guanylyltransferase
   H+ + adenosyl-cobinamide phosphate + GTP -> adenosylcobinamide-GDP + diphosphate  (cytosol)
   Genes: FGG15_RS04920

3. adenosylcobinamide-GDP ribazoletransferase
   adenosylcobinamide-GDP + α-ribazole 5'-phosphate -> GMP + adenosylcobalamin 5'-phosphate + H+  (cytosol)
   Genes: FGG15_RS04930

4. alpha-ribazole phosphatase
   adenosylcobalamin 5'-phosphate + H2O -> phosphate + adenosylcobalamin  (cytosol)
   Genes: FGG15_RS04935

5. nicotinate-nucleotide--dimethylbenzimidazole phosphoribosyltransferase
   β-nicotinate D-ribonucleotide + 5,6-dimethylbenzimidazole -> α-ribazole 5'-phosphate + nicotinate + H+  (cytosol)
   Genes: FGG15_RS04925

Genes: FGG15_RS04930, FGG15_RS04920, FGG15_RS04925, FGG15_RS04935

Subsystem: superpathway of adenosylcobalamin salvage from cobinamide I